Drug metabolism in Enterococcus faecium UAA210
Subsystem of AGORA2 Enterococcus faecium UAA210, a genome-scale metabolic model of Enterococcus faecium UAA210, version 2.01. It holds 4 reactions and 2 genes.

- Chloramphenicol + proton + Nicotinamide adenine dinucleotide phosphate - reduced <-> Water + Nicotinamide adenine dinucleotide phosphate + Nitrosochloramphenicol in the cytosol. Chloramphenicol Microbiota nitroreduction, encoded by 1158635.3.2476.peg.
- Clonazepam + 3 proton + 3 Nicotinamide adenine dinucleotide phosphate - reduced <-> 7-Aminoclonazepam + 2 Water + 3 Nicotinamide adenine dinucleotide phosphate in the cytosol. Clonazepam Microbiota nitroreduction, encoded by 1158635.3.2476.peg.
- Gemcitabine + Water + proton -> 2,2-Difluorodeoxyuridine + Ammonium in the cytosol. Cytidine Deaminase (Gemcitabine), encoded by 1158635.3.54.peg.
- 3 proton + 3 Nicotinamide adenine dinucleotide phosphate - reduced + Nitrazepam, Benzalin, Neozepam <-> 7-Amino Nitrozepam + 2 Water + 3 Nicotinamide adenine dinucleotide phosphate in the cytosol. Nitrazepam Microbiota nitroreduction, encoded by 1158635.3.2476.peg.

Genes: 1158635.3.2476.peg, 1158635.3.54.peg